One subsystem of 170187.11 (emmamglass/Bacterial_Pathogens_GENRE_Database), a genome-scale metabolic model of Streptococcus pneumoniae TIGR4: 11 reactions and 14 genes.
The model file names no subsystems; reactions are grouped by the subsystem or pathway that their identifiers have in BiGG, VMH, KEGG or MetaCyc, so a group may be only a fragment of its pathway.
Gene identifiers with a prefix, such as spn:SP_2026, appear to be sequence matches in KEGG and can belong to other species.

1. Acetaldehyde Dehydrogenase (Acetylating), EC 1.2.1.10
   Acetaldehyde + NAD + CoA <-> NADH + Acetyl-CoA + H+  (cytosol)
   Genes: spn:SP_2026

2. 3-oxo-5,6-dehydrosuberyl-CoA thiolase, EC 2.3.1.16
   (5Z)-7-carboxy-3-oxohept-5-enoyl-CoA + CoA <-> Acetyl-CoA + 5-Carboxy-2-pentenoyl-CoA  (cytosol)
   Genes: nfa:NFA_41970

3. 2,3-Dehydroadipyl-Coa Hydratase, EC 4.2.1.17
   (3S)-3-Hydroxyadipyl-CoA <-> 5-Carboxy-2-pentenoyl-CoA + H2O  (cytosol)
   Genes: dex:HWD60_13890

4. 2-phenylacetamide amidohydrolase, EC 3.5.1.4
   2-Phenylacetamide + H2O + H+ <-> NH3 + PACT  (cytosol)
   Genes: vei:Veis_0353 or lagg:B0E33_10030 or fbt:D770_25305

5. Phenylacetate-Coa Ligase, EC 6.2.1.30
   PACT + ATP + CoA -> Phenylacetyl-CoA + PPi + AMP + 2 H+  (cytosol)
   Genes: dov:DSCO28_35770 or dwd:DSCW_47150 or dba:Dbac_1405

6. R09840, EC 3.1.2.-
   H2O + Phenylacetyl-CoA -> 2-phenylacetate + CoA + H+  (cytosol)
   Genes: euc:EC1_17990

7. Phenylacetyl-Coa:Oxygen Oxidoreductase (1,2-Epoxidizing), EC 1.14.13.149
   NADPH + O2 + H+ + Phenylacetyl-CoA -> 2-(1,2-Epoxy-1,2-dihydrophenyl)acetyl-CoA + H2O + NADP  (cytosol)
   Genes: hqi:H9L05_13835

8. 2-(1,2-Epoxy-1,2-Dihydrophenyl)Acetyl-Coa Isomerase, EC 5.3.3.18
   2-Oxepin-2(3H)-ylideneacetyl-CoA -> 2-(1,2-Epoxy-1,2-dihydrophenyl)acetyl-CoA  (cytosol)
   Genes: nfa:NFA_41970

9. D-phenylalanine:(acceptor) oxidoreductase (deaminating), EC 1.4.99.1
   D-Phenylalanine + H2O + A <-> NH3 + Phenylpyruvate + AH2  (cytosol)
   Genes: bif:N288_01870

10. Phenylalanine Transaminase, EC 2.6.1.1, 2.6.1.5, 2.6.1.57
   L-Glutamate + Phenylpyruvate <-> 2-Oxoglutarate + L-Phenylalanine  (cytosol)
   Genes: mdv:C5Q96_00430

11. Caffeoyl-CoA O-methyltransferase, EC 2.1.1.104
   Caffeoyl-CoA + S-Adenosyl-L-methionine <-> Feruloyl-CoA + S-Adenosyl-homocysteine + H+  (cytosol)
   Genes: bsto:C0V70_03435

Genes: dov:DSCO28_35770, dwd:DSCW_47150, dba:Dbac_1405, euc:EC1_17990, spn:SP_2026, dex:HWD60_13890, vei:Veis_0353, lagg:B0E33_10030, fbt:D770_25305, hqi:H9L05_13835, nfa:NFA_41970, bif:N288_01870, bsto:C0V70_03435, mdv:C5Q96_00430

Subsystem: Phenylalanine metabolism